Glycine, serine, alanine, and threonine metabolism in Escherichia coli KTE125
Subsystem of AGORA2 Escherichia coli KTE125, a genome-scale metabolic model of Escherichia coli KTE125, version 2.01. It holds 21 reactions and 37 genes.

1. aspartate kinase, irreversible (ASPKi)
   L-aspartate + ATP → 4-Phospho-L-aspartate + ADP  (cytosol)
   Genes: 1169382.3.42.peg or 1169382.3.4357.peg or 1169382.3.4443.peg

2. aspartate-semialdehyde dehydrogenase (ASAD), EC 1.2.1.11
   L-Aspartate 4-semialdehyde + NADP+ + phosphate ⇌ 4-Phospho-L-aspartate + H+ + NADPH  (cytosol)
   Genes: 1169382.3.2673_2.peg or 1169382.3.3811_2.peg
   MetaNetX MNXR832

3. choline dehydrogenase (CHOLD), EC 1.1.1.-, 1.1.1.1
   Choline + NAD+ → betaine aldehyde + H+ + NADH  (cytosol)
   Genes: WIO_RS04585 or (WIO_RS00670 or WIO_RS04095 or WP_000855625.1 or WIO_RS17300 or WIO_RS15750 or WIO_RS04515 or WP_001058802.1)
   Rhea 33054; KEGG R08557; MetaNetX MNXR96697

4. betaine-aldehyde dehydrogenase (BETALDHx), EC 1.2.1.8
   betaine aldehyde + H2O + NAD+ → glycine betaine + 2 H+ + NADH  (cytosol)
   Genes: WIO_RS04580
   Rhea 15308; KEGG R02565; MetaNetX MNXR96237

5. betaine-aldehyde dehydrogenase (BETALDHy), EC 1.2.1.8
   betaine aldehyde + H2O + NADP+ → glycine betaine + 2 H+ + NADPH  (cytosol)
   Genes: WIO_RS04580
   Rhea 30070; KEGG R02566; MetaNetX MNXR96238

6. homoserine dehydrogenase (NADH) (HSDx), EC 1.1.1.3
   L-homoserine + NAD+ ⇌ L-Aspartate 4-semialdehyde + H+ + NADH  (cytosol)
   Genes: 1169382.3.42_1.peg or 1169382.3.4357_1.peg
   MetaNetX MNXR3044

7. homoserine dehydrogenase (NADPH) (HSDy), EC 1.1.1.3
   L-homoserine + NADP+ ⇌ L-Aspartate 4-semialdehyde + H+ + NADPH  (cytosol)
   Genes: 1169382.3.42.peg or 1169382.3.4357.peg
   MetaNetX MNXR3045

8. homoserine kinase (HSK), EC 2.7.1.39
   ATP + L-homoserine → ADP + H+ + O-phosphonato-L-homoserine(2-)  (cytosol)
   Genes: 1169382.3.43_6.peg
   Rhea 13988; KEGG R01771; MetaNetX MNXR100737

9. Threonine Synthase (THRS), EC 4.2.3.1
   H2O + O-phosphonato-L-homoserine(2-) → phosphate + L-threonine  (cytosol)
   Genes: 1169382.3.44.peg
   KEGG R01466; MetaNetX MNXR104846

10. Threonine aldolase (THRAi)
   L-threonine → Acetaldehyde + Glycine  (cytosol)
   Genes: 1169382.3.981.peg

11. glycine-cleavage complex (GCCa), EC 1.4.4.2
   Glycine + H+ + Lipoylprotein → S-Aminomethyldihydrolipoylprotein + CO2  (cytosol)
   Genes: WIO_RS08130
   MetaNetX MNXR55549

12. glycine cleavage complex (GCCb), EC 2.1.2.10
   S-Aminomethyldihydrolipoylprotein + 5,6,7,8-Tetrahydrofolate → Dihydrolipolprotein + 5,10-Methylenetetrahydrofolate + Ammonium  (cytosol)
   Genes: (WIO_RS08125 and WIO_RS08120) or (WIO_RS10050 or WP_001028614.1)
   MetaNetX MNXR82977

13. glycine-cleavage complex (GCCc), EC 1.8.1.4
   Dihydrolipolprotein + NAD+ → H+ + Lipoylprotein + NADH  (cytosol)
   Genes: WIO_RS19415 or (WIO_RS08130 and WIO_RS08125) or (unknown gene and WIO_RS08125 and unknown gene)
   MetaNetX MNXR2572

14. Glycine Hydroxymethyltransferase, Reversible (GHMT2r), EC 2.1.2.1
   L-serine + 5,6,7,8-Tetrahydrofolate ⇌ Glycine + H2O + 5,10-Methylenetetrahydrofolate  (cytosol)
   Genes: 1169382.3.2888.peg
   Rhea 15484; KEGG R00945; MetaNetX MNXR100142

15. glycine C-acetyltransferase (GLYAT), EC 2.3.1.29
   Acetyl-CoA + Glycine ⇌ L-2-amino-3-oxobutanoic acid + CoA  (cytosol)
   Genes: 1169382.3.3364_5.peg or 1169382.3.4027_4.peg
   MetaNetX MNXR69171

16. L-threonine dehydrogenase (THRD), EC 1.1.1.103
   NAD+ + L-threonine → L-2-amino-3-oxobutanoic acid + H+ + NADH  (cytosol)
   Genes: 1169382.3.4026.peg
   MetaNetX MNXR69968

17. L-Threonine Deaminase (THRD_L), EC 4.3.1.19
   L-threonine → 2-Oxobutanoate + Ammonium  (cytosol)
   Genes: 1169382.3.3511_2.peg or 1169382.3.4186_3.peg
   KEGG R00996; MetaNetX MNXR104714

18. O-carbamoyl-L-serine ammonia-lyase (decarboxylating; pyruvate-forming) (OCSERAL)
   H2O + H+ + O-Carbamoyl-L-serine ⇌ CO2 + 2 Ammonium + Pyruvate  (cytosol)
   Genes: WP_000626395.1

19. Phosphoserine Transaminase (PSERT), EC 2.6.1.52
   3-phosphonatooxypyruvate(3-) + L-glutamate → 2-Oxoglutarate + O-Phospho-L-serine  (cytosol)
   Genes: 1169382.3.1017_2.peg
   Rhea 14332; KEGG R04173; MetaNetX MNXR103225

20. Phosphoserine Phosphatase (L-Serine) (PSP_L), EC 3.1.3.3
   H2O + O-Phospho-L-serine → phosphate + L-serine  (cytosol)
   Genes: 1169382.3.20_4.peg or 1169382.3.2898_6.peg
   Rhea 21211; KEGG R00582; MetaNetX MNXR103260

21. d_Serine deaminase (SERD_D), EC 4.3.1.18
   D-serine → Ammonium + Pyruvate  (cytosol)
   Genes: WP_001587279.1 or WIO_RS10665
   MetaNetX MNXR84189